Steroid degradation in Herminiimonas arsenicoxydans
Subsystem of Path2Models BMID000000141491, a genome-scale metabolic model of Herminiimonas arsenicoxydans. It holds 6 reactions.
The model assigns no subsystems; reactions are grouped by the KEGG pathway of their KEGG reaction, so a group may be only a fragment of its pathway. Arrows are two-way because the pipeline did not curate directions.

1. 4,5:9,10-diseco-3-hydroxy-5,9,17-trioxoandrosta-1(10),2-diene-4-oate hydrolase ( (2Z,4Z)-2-hydroxyhexa-2,4-dienoate-forming) (MNXR61251_i), EC 3.7.1.17
   H2O + 3-Hydroxy-5,9,17-trioxo-4,5:9,10-disecoandrosta-1(10),2-dien-4-oate <-> H(+) + 2-Hydroxy-cis-hex-2,4-dienoate + 9,17-dioxo-1,2,3,4,10,19-hexanorandrostan-5-oate  (intracellular)
   KEGG R09883

2. 3,4-Dihydroxy-9,10-secoandrosta-1,3,5(10)-triene-9,17-dione:oxygen 4,5-oxidoreductase (decyclizing) (MNXR56775_i), EC 1.13.11.25
   H(+) + 3-Hydroxy-5,9,17-trioxo-4,5:9,10-disecoandrosta-1(10),2-dien-4-oate <-> 3,4-dihydroxy-9,10-secoandrosta-1,3,5(10)-triene-9,17-dione + dioxygen  (intracellular)
   KEGG R04597

3. 3-hydroxy-9,10-secoandrosta-1,3,5(10)-triene-9,17-dione,FMNH2:oxygen oxidoreductase (MNXR61233_i), EC 1.14.14.12
   H(+) + H2O + 3,4-dihydroxy-9,10-secoandrosta-1,3,5(10)-triene-9,17-dione + flavin mononucleotide <-> FMNH2 + dioxygen + 3-hydroxy-9,10-secoandrosta-1,3,5(10)-triene-9,17-dione  (intracellular)
   KEGG R09819

4. R09885 (MNXR19078_i)
   3-hydroxy-9,10-secoandrosta-1,3,5(10)-triene-9,17-dione <-> 9alpha-hydroxyandrosta-1,4-diene-3,17-dione  (intracellular)
   KEGG R09885

5. androsta-1,4-diene-3,17-dione,NADH:oxygen oxidoreductase (9alpha-hydroxylating) (MNXR19062_i), EC 1.14.13.142
   H2O + 9alpha-hydroxyandrosta-1,4-diene-3,17-dione + NAD(+) <-> H(+) + NADH(2-) + androsta-1,4-diene-3,17-dione + dioxygen  (intracellular)
   KEGG R09860

6. androstenedione:acceptor Delta1-oxidoreductase (MNXR58216_i), EC 1.3.99.4
   androstenedione + an oxidized electron acceptor <-> AH2 + androsta-1,4-diene-3,17-dione  (intracellular)
   KEGG R09884